A KEGG organism pathway
Organism: Rhodococcus sp. JS3073 (Prokaryotes > Bacteria > Actinomycetota > Rhodococcus)
Derived from the reference map by orthology, which does not show that the pathway is active here.
Only part of this genome's gene assignments is listed here.

Reaction sequence 1 (genes listed for only part of it):
1) D-Fructose 6-phosphate => D-Glucosamine 6-phosphate. L-Glutamine + D-Fructose 6-phosphate <=> L-Glutamate + D-Glucosamine 6-phosphate (R00768, EC 2.6.1.16). Catalysed by glutamine---fructose-6-phosphate transaminase (isomerizing): glmS (OYT95_05635).
2) D-Glucosamine 6-phosphate <=> alpha-D-Glucosamine 1-phosphate. alpha-D-Glucosamine 1-phosphate <=> D-Glucosamine 6-phosphate (R02060, EC 5.4.2.10). Catalysed by phosphoglucosamine mutase: glmM (OYT95_05675).
3) alpha-D-Glucosamine 1-phosphate => N-Acetyl-alpha-D-glucosamine 1-phosphate. Acetyl-CoA + alpha-D-Glucosamine 1-phosphate <=> CoA + N-Acetyl-alpha-D-glucosamine 1-phosphate (R05332, EC 2.3.1.157). Catalysed by bifunctional UDP-N-acetylglucosamine pyrophosphorylase / glucosamine-1-phosphate N-acetyltransferase: glmU (OYT95_07935).
4) N-Acetyl-alpha-D-glucosamine 1-phosphate => UDP-N-acetyl-alpha-D-glucosamine. UTP + N-Acetyl-alpha-D-glucosamine 1-phosphate <=> Diphosphate + UDP-N-acetyl-alpha-D-glucosamine (R00416, EC 2.7.7.23). Catalysed by bifunctional UDP-N-acetylglucosamine pyrophosphorylase / glucosamine-1-phosphate N-acetyltransferase: glmU.
5) UDP-N-acetyl-alpha-D-glucosamine => UDP-N-acetyl-3-(1-carboxyvinyl)-D-glucosamine. Phosphoenolpyruvate + UDP-N-acetyl-alpha-D-glucosamine <=> UDP-N-acetyl-3-(1-carboxyvinyl)-D-glucosamine + Orthophosphate (R00660, EC 2.5.1.7). Catalysed by UDP-N-acetylglucosamine 1-carboxyvinyltransferase: murA (OYT95_31305).
6) UDP-N-acetyl-3-(1-carboxyvinyl)-D-glucosamine => UDP-N-acetylmuramate. Reaction R03191 or R03192.

Reaction sequence 2:
1) alpha-D-Glucose => alpha-D-Glucose 6-phosphate. ATP + alpha-D-Glucose <=> ADP + alpha-D-Glucose 6-phosphate (R01786, EC 2.7.1.2). Catalysed by glucokinase: OYT95_10690, OYT95_33255.
2) alpha-D-Glucose 6-phosphate <=> D-Glucose 1-phosphate. D-Glucose 1-phosphate <=> alpha-D-Glucose 6-phosphate (R00959, EC 5.4.2.2). Catalysed by phosphoglucomutase: pgm (OYT95_04420).
3) D-Glucose 1-phosphate <=> UDP-glucose. UTP + D-Glucose 1-phosphate <=> Diphosphate + UDP-glucose (R00289, EC 2.7.7.9). Catalysed by UTP--glucose-1-phosphate uridylyltransferase: OYT95_08455.

Reaction sequence 3:
1) D-Fructose 6-phosphate <=> D-Mannose 6-phosphate. D-Mannose 6-phosphate <=> D-Fructose 6-phosphate (R00772, EC 5.3.1.8). Catalysed by mannose-6-phosphate isomerase: manA (OYT95_04915), manA (OYT95_09505).
2) D-Mannose 6-phosphate <=> D-Mannose 1-phosphate (R01818, EC 5.4.2.8). Catalysed by phosphomannomutase: OYT95_04925, OYT95_05225.
3) D-Mannose 1-phosphate <=> GDP-mannose. GTP + D-Mannose 1-phosphate <=> Diphosphate + GDP-mannose (R00885, EC 2.7.7.13). Catalysed by mannose-1-phosphate guanylyltransferase: OYT95_04960, OYT95_09510.

Reaction sequence 4:
1) alpha-D-Galactose => alpha-D-Galactose 1-phosphate. ATP + alpha-D-Galactose <=> ADP + alpha-D-Galactose 1-phosphate (R01092, EC 2.7.1.6). Catalysed by galactokinase: galK (OYT95_09250).
2) alpha-D-Galactose 1-phosphate <=> UDP-alpha-D-galactose. UDP-glucose + alpha-D-Galactose 1-phosphate <=> D-Glucose 1-phosphate + UDP-alpha-D-galactose (R00955, EC 2.7.7.12). Catalysed by UDPglucose--hexose-1-phosphate uridylyltransferase: galT (OYT95_09245).

Further reactions:
- UDP-glucose => UDP-glucuronate. UDP-glucose + H2O + 2 NAD+ <=> UDP-glucuronate + 2 NADH + 2 H+ (R00286, EC 1.1.1.22). Catalysed by UDPglucose 6-dehydrogenase: OYT95_09420, OYT95_09460.
- N-Acetyl-D-glucosamine => N-Acetyl-D-glucosamine 6-phosphate. Protein N(pi)-phospho-L-histidine + N-Acetyl-D-glucosamine <=> Protein histidine + N-Acetyl-D-glucosamine 6-phosphate (R05199, EC 2.7.1.193). Catalysed by N-acetylglucosamine PTS system EIICBA or EIICB component: OYT95_30890.
- Chitobiose => N-Acetyl-D-glucosamine. Chitobiose + H2O <=> 2 N-Acetyl-D-glucosamine (R00022, EC 3.2.1.52). Catalysed by beta-N-acetylhexosaminidase: OYT95_10635.
- alpha-D-Glucose 6-phosphate <=> beta-D-Fructose 6-phosphate (R02740, EC 5.3.1.9). Catalysed by glucose-6-phosphate isomerase: pgi (OYT95_08785), pgi (OYT95_40080).
- alpha-D-Glucose 6-phosphate <=> D-Fructose 6-phosphate (R13199, EC 5.3.1.9). Catalysed by glucose-6-phosphate isomerase: pgi.
- D-Glucose 1-phosphate <=> ADP-glucose. ATP + D-Glucose 1-phosphate <=> Diphosphate + ADP-glucose (R00948, EC 2.7.7.27). Catalysed by glucose-1-phosphate adenylyltransferase: glgC (OYT95_06690).
- D-Glucose 1-phosphate <=> CDP-glucose. CTP + D-Glucose 1-phosphate <=> Diphosphate + CDP-glucose (R00956, EC 2.7.7.33). Catalysed by glucose-1-phosphate cytidylyltransferase: rfbF (OYT95_10420).
- D-Glucose 1-phosphate => dTDP-glucose. dTTP + D-Glucose 1-phosphate <=> Diphosphate + dTDP-glucose (R02328, EC 2.7.7.24). Catalysed by glucose-1-phosphate thymidylyltransferase: rfbA (OYT95_16630).
- D-Fructose => D-Fructose 6-phosphate. ATP + D-Fructose <=> ADP + D-Fructose 6-phosphate (R00760, EC 2.7.1.4). Catalysed by fructokinase: OYT95_24595.

This pathway is Amino sugar and nucleotide sugar metabolism - Rhodococcus sp. JS3073.
KEGG pathway rhjs00520
Class: Metabolism > Glycan biosynthesis and metabolism

Modules complete in this genome:
- UDP-Glc biosynthesis, Glc => UDP-Glc (M00549)
- UDP-Gal biosynthesis, Gal => UDP-Gal (M00554)
- UDP-GlcNAc biosynthesis, prokaryotes, Fru-6P => UDP-GlcNAc (M00909)
- UDP-MurNAc biosynthesis, Fru-6P => UDP-MurNAc (M00995)
- GDP-Man biosynthesis, Fru-6P => GDP-Man (M01000)
